One subsystem of 1596.253 (emmamglass/ProbioticsAndWomensHealth), a genome-scale metabolic model of Lactobacillus gasseri: 3 reactions and 7 genes.
The model file names no subsystems; reactions are grouped by the subsystem or pathway that their identifiers have in BiGG, VMH, KEGG or MetaCyc, so a group may be only a fragment of its pathway.
Identifiers like lga:LGAS_1012 are KEGG genes, often of other species, which seem to stand in for this genome's matching genes.

- Carbamate + ATP <=> ADP + Carbamoylphosphate in the cytosol. ATP:carbamate phosphotransferase (EC 2.7.2.2), encoded by lga:LGAS_1012 or lga:LGAS_1013 or lga:LGAS_1088 or nfn:NFRAN_0026 or haxi:HAALTHF_04080n or lga:LGAS_1087.
- N2 + 16 H2O + 16 ATP + 8 Reducedferredoxin <=> H2 + 16 ADP + 16 Phosphate + 2 NH3 + 6 H+ + 8 Oxidizedferredoxin in the cytosol. reduced ferredoxin:dinitrogen oxidoreductase (ATP-hydrolysing) (EC 1.18.6.1), encoded by mig:Metig_1419.
- 2 H2O + NH3 + 6 Oxidizedferredoxin <=> Nitrite + 7 H+ + 6 Reducedferredoxin in the cytosol. Ammonia:ferredoxin oxidoreductase (EC 1.7.7.1), no gene assigned.

Subsystem: Nitrogen metabolism